Alanine and Aspartate Metabolism in Achromobacter xylosoxidans
Subsystem of Achromobacter xylosoxidans GCA_001813885.1 (cristalzucsd/Achromobacter_xylosoxidans), a genome-scale metabolic model of Achromobacter xylosoxidans. It holds 9 reactions and 8 genes.
The model file names no subsystems; reactions are grouped by the subsystem or pathway that their identifiers have in BiGG, VMH, KEGG or MetaCyc, so a group may be only a fragment of its pathway.

1. Alanine racemase (ALAR), EC 5.1.1.1
   L-Alanine <-> D-Alanine  (cytoplasm)
   Genes: G_OFQ44170__46__1 [OFQ44170.1] or G_OFQ49584__46__1 [OFQ49584.1]

2. D-Amino acid dehydrogenase (DAAD), EC 1.4.99.1
   H2O + D-Alanine + FAD -> FADH2 + Ammonium + Pyruvate  (cytoplasm)
   Genes: G_OFQ46063__46__1 [OFQ46063.1]

3. L-alanine transaminase (ALATA_L), EC 2.6.1.2
   2-Oxoglutarate + L-Alanine <-> L-Glutamate + Pyruvate  (cytoplasm)
   Genes: G_OFQ39357__46__1 [OFQ39357.1]

4. Aspartate transaminase (ASPTA), EC 2.6.1.1
   2-Oxoglutarate + L-Aspartate <-> L-Glutamate + Oxaloacetate  (cytoplasm)
   Genes: G_OFQ46638__46__1 [OFQ46638.1] or G_OFQ46638__46__1 [OFQ46638.1]

5. L-asparaginase (ASNNpp), EC 3.5.1.38, 3.5.5.4, 3.5.1.1
   H2O + L-Asparagine -> Ammonium + L-Aspartate  (periplasm)
   Genes: G_OFQ41240__46__1 [OFQ41240.1]

6. L-aspartase (ASPT), EC 4.3.1.1
   L-Aspartate -> Ammonium + Fumarate  (cytoplasm)
   Genes: G_OFQ42042__46__1 [OFQ42042.1]

7. L-asparaginase (ASNN), EC 3.5.1.38, 3.5.5.4, 3.5.1.1
   H2O + L-Asparagine -> L-Aspartate + Ammonium  (cytoplasm)
   Genes: G_OFQ41240__46__1 [OFQ41240.1]

8. Asparagine synthetase (ASNS2), EC 6.3.1.1, 6.3.5.4
   L-Aspartate + Ammonium + ATP -> H+ + Diphosphate + AMP + L-Asparagine  (cytoplasm)
   Genes: G_OFQ42804__46__1 [OFQ42804.1]

9. Asparagine synthase (glutamine-hydrolysing) (ASNS1), EC 6.3.5.4
   L-Aspartate + ATP + L-Glutamine + H2O -> H+ + Diphosphate + L-Glutamate + AMP + L-Asparagine  (cytoplasm)
   Genes: G_OFQ42804__46__1 [OFQ42804.1]

Genes: G_OFQ44170__46__1, G_OFQ49584__46__1, G_OFQ39357__46__1, G_OFQ46638__46__1, G_OFQ42042__46__1, G_OFQ41240__46__1, G_OFQ42804__46__1, G_OFQ46063__46__1